One subsystem of agita_genomic (mishakula-group/Dechloromonas_agitata_GSM), a genome-scale metabolic model of an organism or community that the file does not name: 7 reactions and 2 genes.

reaction | equation | compartment | EC | gene rule | PMID
Isocitrate:NAD+ oxidoreductase (decarboxylating) | NAD-c0 + Isocitrate-c0 => CO2-c0 + NADH-c0 + 2-Oxoglutarate-c0 | cytosol | 1.1.1.87, 1.1.1.286 | NZ_KI912532_1_104823_103774 or NZ_KI912532_1_2012452_2011376 | - Closed in the default model.
acetyl-CoA:2-oxoglutarate C-acetyltransferase (thioester-hydrolysing, carboxymethyl forming) | H+-c0 + CoA-c0 + Homocitrate <=> H2O-c0 + 2-Oxoglutarate-c0 + Acetyl-CoA-c0 | cytosol | 2.3.3.14, 4.1.3.21 | - | -
(1R,2S)-1-hydroxybutane-1,2,4-tricarboxylate:NAD+ oxidoreductase (decarboxylating) | NAD-c0 + Homoisocitrate-c0 <=> H+-c0 + NADH-c0 + Oxaloglutarate-c0 | cytosol | 1.1.1.87, 1.1.1.286 | NZ_KI912532_1_104823_103774 or NZ_KI912532_1_2012452_2011376 | -
(1R,2S)-1-hydroxybutane-1,2,4-tricarboxylate:NAD+ oxidoreductase (decarboxylating) | H+-c0 + Oxaloglutarate-c0 => CO2-c0 + 2-Oxoadipate-c0 | cytosol | 1.1.1.87, 1.1.1.286 | NZ_KI912532_1_104823_103774 or NZ_KI912532_1_2012452_2011376 | -
(1R,2S)-1-hydroxybutane-1,2,4-tricarboxylate:NAD+ oxidoreductase (decarboxylating) | NAD-c0 + Homoisocitrate-c0 => CO2-c0 + NADH-c0 + 2-Oxoadipate-c0 | cytosol | 1.1.1.87, 1.1.1.286 | NZ_KI912532_1_104823_103774 or NZ_KI912532_1_2012452_2011376 | -
Isocitrate:NAD+ oxidoreductase (decarboxylating) | NAD-c0 + D-threo-Isocitric acid => CO2-c0 + NADH-c0 + 2-Oxoglutarate-c0 | cytosol | 1.1.1.87, 1.1.1.286 | NZ_KI912532_1_104823_103774 or NZ_KI912532_1_2012452_2011376 | - Closed in the default model.
Isocitrate:NAD+ oxidoreductase (decarboxylating) | NAD-c0 + D-erythro-Isocitric acid => CO2-c0 + NADH-c0 + 2-Oxoglutarate-c0 | cytosol | 1.1.1.87, 1.1.1.286 | NZ_KI912532_1_104823_103774 or NZ_KI912532_1_2012452_2011376 | - Closed in the default model.

Genes: NZ_KI912532_1_104823_103774, NZ_KI912532_1_2012452_2011376

Subsystem: L-lysine biosynthesis IV